Cardiolipin Biosynthesis CL(14:0/16:1(9Z)/20:1(11Z)/22:1(13Z)) (SMP0096681, PW097704)

Organism: Drosophila melanogaster
Category: Metabolite Pathway / Metabolic

Description:
Cardiolipin (CL) is an important component of the inner mitochondrial membrane where it constitutes about 20% of the total lipid composition. It is essential for the optimal function of numerous enzymes that are involved in mitochondrial energy metabolism (Wikipedia). Cardiolipin biosynthesis occurs mainly in the mitochondria, but there also exists an alternative synthesis route for CDP-diacylglycerol that takes place in the endoplasmic reticulum. This second route may supplement this pathway. All membrane-localized enzymes are coloured dark green in the image. First, dihydroxyacetone phosphate (or glycerone phosphate) from glycolysis is used by the cytosolic enzyme glycerol-3-phosphate dehydrogenase [NAD(+)] to synthesize sn-glycerol 3-phosphate. Second, the mitochondrial outer membrane enzyme glycerol-3-phosphate acyltransferase esterifies an acyl-group to the sn-1 position of sn-glycerol 3-phosphate to form 1-acyl-sn-glycerol 3-phosphate (lysophosphatidic acid or LPA). Third, the enzyme 1-acyl-sn-glycerol-3-phosphate acyltransferase converts LPA into phosphatidic acid (PA or 1,2-diacyl-sn-glycerol 3-phosphate) by esterifying an acyl-group to the sn-2 position of the glycerol backbone. PA is then transferred to the inner mitochondrial membrane to continue cardiolipin synthesis. Fourth, magnesium-dependent phosphatidate cytidylyltransferase catalyzes the conversion of PA into CDP-diacylglycerol. Fifth, CDP-diacylglycerol--glycerol-3-phosphate 3-phosphatidyltransferase synthesizes phosphatidylglycerophosphate (PGP). Sixth, phosphatidylglycerophosphatase and protein-tyrosine phosphatase dephosphorylates PGP to form phosphatidylglycerol (PG). Last, cardiolipin synthase catalyzes the synthesis of cardiolipin by transferring a phosphatidyl group from a second CDP-diacylglycerol to PG. It requires a divalent metal cation cofactor.

Reactions and transport:
1. NADH + Dihydroxyacetone phosphate + Hydrogen Ion => NAD + Glycerol 3-phosphate; enzyme: Glycerol-3-phosphate dehydrogenase [NAD(+)], cytoplasmic (Gpdh)
2. Tetradecanoyl-CoA + Glycerol 3-phosphate => Coenzyme A + LPA(14:0/0:0); enzyme: BcDNA.GH07066 (mino)
3. LPA(14:0/0:0) + Palmitoleyl-CoA => Coenzyme A + PA(14:0/16:1(9Z)); enzyme: 1-acyl-sn-glycerol-3-phosphate acyltransferase (Agpat1)
4. Transport: PA(14:0/16:1(9Z)) [Mitochondrial Outer Membrane] => PA(14:0/16:1(9Z)) [Mitochondrial Inner Membrane]
5. Cytidine triphosphate + PA(14:0/16:1(9Z)) => CDP-DG(14:0/16:1(9Z)) + Pyrophosphate; enzyme: Phosphatidate cytidylyltransferase (CdsA-RA); EC 2.7.7.41
6. CDP-DG(14:0/16:1(9Z)) + Glycerol 3-phosphate => Cytidine monophosphate + PGP(14:0/16:1(9Z)); enzyme: CDP-diacylglycerol--glycerol-3-phosphate 3-phosphatidyltransferase (PL D); EC 2.7.8.5
7. Water + PGP(14:0/16:1(9Z)) => PG(14:0/16:1(9Z)) + Phosphate; enzyme: Phosphatidylglycerophosphatase and protein-tyrosine phosphatase 1 (PTPMT1)
8. PG(14:0/16:1(9Z)) + CDP-DG(20:1(11Z)/22:1(13Z)) => Cytidine monophosphate + CL(14:0/16:1(9Z)/20:1(11Z)/22:1(13Z)); enzyme: Probable cardiolipin synthase (CMP-forming) (CLS)

Linked pathways:
Glycolysis via Dihydroxyacetone phosphate

Proteins:
Phosphatidate cytidylyltransferase (CdsA-RA, B6IDT4); BcDNA.GH07066 (mino, Q9Y137); 1-acyl-sn-glycerol-3-phosphate acyltransferase (Agpat1, Q9VYJ4); Glycerol-3-phosphate dehydrogenase [NAD(+)], cytoplasmic (Gpdh, Q9VML0); CDP-diacylglycerol--glycerol-3-phosphate 3-phosphatidyltransferase (PL D, Q9VE36); Phosphatidylglycerophosphatase and protein-tyrosine phosphatase 1 (PTPMT1, Q9VCI6); Probable cardiolipin synthase (CMP-forming) (CLS, Q9VBN4)

Metabolites:
CDP-DG(14:0/16:1(9Z)); CDP-DG(20:1(11Z)/22:1(13Z)); CL(14:0/16:1(9Z)/20:1(11Z)/22:1(13Z)); Coenzyme A; Cytidine monophosphate; Cytidine triphosphate; Dihydroxyacetone phosphate; Glycerol 3-phosphate; Hydrogen Ion; LPA(14:0/0:0); NAD; NADH; PA(14:0/16:1(9Z)); PG(14:0/16:1(9Z)); PGP(14:0/16:1(9Z)); Palmitoleyl-CoA; Phosphate; Pyrophosphate; Tetradecanoyl-CoA; Water

References:
PMID 21676256, PMID 22409430, PMID 21985965, PMID 10731132, PMID 12537568, PMID 12537572